Galactose metabolism - Bacillus sp. X1(2014)
KEGG pathway gst00052
Organism: Bacillus sp. X1(2014) (Prokaryotes > Bacteria > Bacilli > Bacillus)
Projected from a reference pathway through KEGG orthologs, so not all of it need apply to this organism.
Class: Metabolism > Carbohydrate metabolism

[Galactose degradation, Leloir pathway, galactose => alpha-D-glucose-1P (module M00632, complete in this genome)]
1) D-Galactose <=> alpha-D-Galactose (R10619, EC 5.1.3.3). Catalysed by aldose 1-epimerase: HW35_12075, HW35_11610.
2) alpha-D-Galactose => alpha-D-Galactose 1-phosphate. ATP + alpha-D-Galactose <=> ADP + alpha-D-Galactose 1-phosphate (R01092, EC 2.7.1.6). Catalysed by galactokinase: HW35_12060.
3) alpha-D-Galactose 1-phosphate + UDP-glucose <=> UDP-alpha-D-galactose + D-Glucose 1-phosphate. UDP-glucose + alpha-D-Galactose 1-phosphate <=> D-Glucose 1-phosphate + UDP-alpha-D-galactose (R00955, EC 2.7.7.12). Catalysed by UDPglucose--hexose-1-phosphate uridylyltransferase: HW35_12070.
4) UDP-alpha-D-galactose <=> UDP-glucose. UDP-glucose <=> UDP-alpha-D-galactose (R00291, EC 5.1.3.2). Catalysed by UDP-glucose 4-epimerase: HW35_08770, HW35_12065.

[Further reactions]
* D-Tagatose 6-phosphate <=> D-Tagatose 1,6-bisphosphate. D-Tagatose 6-phosphate + ATP <=> D-Tagatose 1,6-bisphosphate + ADP (R03236, EC 2.7.1.11). Catalysed by 6-phosphofructokinase 1: HW35_05690.
* D-Tagatose 6-phosphate <=> D-Tagatose 1,6-bisphosphate. CTP + D-Tagatose 6-phosphate <=> CDP + D-Tagatose 1,6-bisphosphate (R03237, EC 2.7.1.11). Catalysed by 6-phosphofructokinase 1: HW35_05690.
* D-Tagatose 6-phosphate <=> D-Tagatose 1,6-bisphosphate. UTP + D-Tagatose 6-phosphate <=> UDP + D-Tagatose 1,6-bisphosphate (R03238, EC 2.7.1.11). Catalysed by 6-phosphofructokinase 1: HW35_05690.
* D-Tagatose 6-phosphate <=> D-Tagatose 1,6-bisphosphate. ITP + D-Tagatose 6-phosphate <=> IDP + D-Tagatose 1,6-bisphosphate (R03239, EC 2.7.1.11). Catalysed by 6-phosphofructokinase 1: HW35_05690.
* Galactitol => Galactitol 1-phosphate. Galactitol + Protein N(pi)-phospho-L-histidine <=> Galactitol 1-phosphate + Protein histidine (R05570, EC 2.7.1.200). Catalysed by galactitol PTS system EIIA component: HW35_13230; galactitol PTS system EIIB component: HW35_13235; galactitol PTS system EIIC component: gatC (HW35_13240).
* Lactose => alpha-D-Glucose + D-Galactose. Lactose + H2O <=> alpha-D-Glucose + D-Galactose (R01678, EC 3.2.1.23). Catalysed by beta-galactosidase: HW35_12380.
* alpha-D-Glucose <=> alpha-D-Glucose 6-phosphate. ATP + alpha-D-Glucose <=> ADP + alpha-D-Glucose 6-phosphate (R01786, EC 2.7.1.2). Catalysed by glucokinase: HW35_04240.
* Galactan => D-Galactose. Galactan + H2O <=> D-Galactose + Galactan (R01105, EC 3.2.1.23). Catalysed by beta-galactosidase: HW35_12380.
* alpha-D-Galactosyl-(1->3)-1D-myo-inositol <=> D-Galactose + myo-Inositol. alpha-D-Galactosyl-(1->3)-1D-myo-inositol + H2O <=> myo-Inositol + D-Galactose (R01194, EC 3.2.1.22). Catalysed by alpha-galactosidase: HW35_12340.
* Raffinose => Sucrose. Raffinose + H2O <=> D-Galactose + Sucrose (R01103, EC 3.2.1.22). Catalysed by alpha-galactosidase: HW35_12340.
* Sucrose => D-Glucose + D-Fructose. Sucrose + H2O <=> D-Fructose + D-Glucose (R00801, EC 3.2.1.20). Catalysed by alpha-glucosidase: HW35_13175.
* Melibiose => D-Galactose + D-Glucose. Melibiose + H2O <=> D-Galactose + D-Glucose (R01101, EC 3.2.1.22). Catalysed by alpha-galactosidase: HW35_12340.
* Stachyose => D-Galactose + Raffinose. Stachyose + H2O <=> Raffinose + D-Galactose (R03634, EC 3.2.1.22). Catalysed by alpha-galactosidase: HW35_12340.
* D-Gal alpha 1->6D-Gal alpha 1->6D-Glucose => Melibiose + D-Galactose. D-Gal alpha 1->6D-Gal alpha 1->6D-Glucose + H2O <=> D-Galactose + Melibiose (R05549, EC 3.2.1.22). Catalysed by alpha-galactosidase: HW35_12340.
* D-Glucose 1-phosphate <=> UDP-glucose. UTP + D-Glucose 1-phosphate <=> Diphosphate + UDP-glucose (R00289, EC 2.7.7.9). Catalysed by UTP--glucose-1-phosphate uridylyltransferase: HW35_07965, HW35_08825.
* D-Glucose 1-phosphate <=> alpha-D-Glucose 6-phosphate (R00959, EC 5.4.2.2). Catalysed by phosphoglucomutase: HW35_14695.
* 3-beta-D-Galactosyl-sn-glycerol <=> Glycerol + D-Galactose. 3-beta-D-Galactosyl-sn-glycerol + H2O <=> D-Galactose + Glycerol (R01104, EC 3.2.1.22). Catalysed by alpha-galactosidase: HW35_12340.
* Epimelibiose <=> D-Mannose + D-Galactose. Epimelibiose + H2O <=> D-Mannose + D-Galactose (R01329, EC 3.2.1.22). Catalysed by alpha-galactosidase: HW35_12340.
* Melibiitol <=> D-Sorbitol + D-Galactose. Melibiitol + H2O <=> D-Sorbitol + D-Galactose (R02926, EC 3.2.1.22). Catalysed by alpha-galactosidase: HW35_12340.

[Modules complete in this genome]
* Galactose degradation, Leloir pathway, galactose => alpha-D-glucose-1P (M00632)
* UDP-Gal biosynthesis, Gal => UDP-Gal (M00554)
